Valine, leucine and isoleucine biosynthesis in an organism or community that the file does not name
Subsystem of Model Exported from COBRA Toolbox (emilpaulitz/PCM), a genome-scale metabolic model of an organism or community that the file does not name. It holds 37 reactions and 15 genes.

1. L-threonine ammonia-lyase (2-oxobutanoate-forming), EC 4.3.1.19
   L-Threonine + 0.00838433 prot_G00854 → 2-Oxobutanoate + Ammonia  (chloroplast)
   Genes: ATSus_1_3G18910
   Rhea 22108, 22109; KEGG R00996; MetaNetX MNXR104714

2. (2R,3S)-3-methylmalate:NAD+ oxidoreductase, EC 1.1.1.85
   NADH + 2 H+, proton + 2-Oxobutanoate + CO2, carbon dioxide + 1.34583 prot_Q9SA14 → D-erythro-3-Methylmalate + NAD+  (chloroplast)
   Genes: At1g31180
   Rhea 32715, 32716; KEGG R00994; MetaNetX MNXR106779

3. (2R,3S)-3-methylmalate:NAD+ oxidoreductase (reversible), EC 1.1.1.85
   D-erythro-3-Methylmalate + NAD+ + 1.34583 prot_Q9SA14 → NADH + 2 H+, proton + 2-Oxobutanoate + CO2, carbon dioxide  (chloroplast)
   Genes: At1g31180
   Rhea 32715, 32716; KEGG R00994; MetaNetX MNXR106779

4. AL synthase, EC 2.2.1.6, 1.2.4.1
   Pyruvate + ThPP, Thiamine pyrophosphate + H+, proton + 0.0345776 prot_G00871 → 2-(alpha-Hydroxyethyl)thiamine diphosphate + CO2, carbon dioxide  (chloroplast)
   Genes: ATSus_1_3G44540
   KEGG R00014; MetaNetX MNXR102428

5. (2R,3S)-3-methylmalate:NAD+ oxidoreductase, EC 1.1.1.85
   NADH + 2 H+, proton + 2-Oxobutanoate + CO2, carbon dioxide + 1.33122 prot_P93832 → D-erythro-3-Methylmalate + NAD+  (chloroplast)
   Genes: At1g80560
   Rhea 32715, 32716; KEGG R00994; MetaNetX MNXR106779

6. (2R,3S)-3-methylmalate:NAD+ oxidoreductase (reversible), EC 1.1.1.85
   D-erythro-3-Methylmalate + NAD+ + 1.33122 prot_P93832 → NADH + 2 H+, proton + 2-Oxobutanoate + CO2, carbon dioxide  (chloroplast)
   Genes: At1g80560
   Rhea 32715, 32716; KEGG R00994; MetaNetX MNXR106779

7. (2R,3S)-3-methylmalate:NAD+ oxidoreductase, EC 1.1.1.85
   NADH + 2 H+, proton + 2-Oxobutanoate + CO2, carbon dioxide + 1.35549 prot_Q9FMT1 → D-erythro-3-Methylmalate + NAD+  (chloroplast)
   Genes: At5g14200
   Rhea 32715, 32716; KEGG R00994; MetaNetX MNXR106779

8. (2R,3S)-3-methylmalate:NAD+ oxidoreductase (reversible), EC 1.1.1.85
   D-erythro-3-Methylmalate + NAD+ + 1.35549 prot_Q9FMT1 → NADH + 2 H+, proton + 2-Oxobutanoate + CO2, carbon dioxide  (chloroplast)
   Genes: At5g14200
   Rhea 32715, 32716; KEGG R00994; MetaNetX MNXR106779

9. L-Isoleucine:2-oxoglutarate aminotransferase, EC 2.6.1.42
   alpha-Ketoglutarate, 2-Oxoglutarate + H+, proton + L-Isoleucine + 0.0598643 prot_G00700 → Glutamate + (S)-3-Methyl-2-oxopentanoic acid  (chloroplast)
   Genes: ATSus_1_3G45640
   Rhea 24801, 24802; KEGG R02199; MetaNetX MNXR198610

10. L-Leucine:2-oxoglutarate aminotransferase (reversible), EC 2.6.1.42
   Glutamate + 4-Methyl-2-oxopentanoate + 0.148806 prot_G00700 → alpha-Ketoglutarate, 2-Oxoglutarate + L-Leucine  (chloroplast)
   Genes: ATSus_1_3G45640
   Rhea 18321, 18322; KEGG R01090; MetaNetX MNXR192685

11. L-Leucine:2-oxoglutarate aminotransferase, EC 2.6.1.42
   alpha-Ketoglutarate, 2-Oxoglutarate + L-Leucine + 0.0860859 prot_G00700 → Glutamate + 4-Methyl-2-oxopentanoate  (chloroplast)
   Genes: ATSus_1_3G45640
   Rhea 18321, 18322; KEGG R01090; MetaNetX MNXR192685

12. L-Valine:2-oxoglutarate aminotransferase (reversible), EC 2.6.1.42
   Glutamate + 3-Methyl-2-oxobutanoate + 0.0598643 prot_G00700 → alpha-Ketoglutarate, 2-Oxoglutarate + L-Valine  (chloroplast)
   Genes: ATSus_1_3G45640
   Rhea 24813, 24814; KEGG R01214; MetaNetX MNXR96230

13. L-Valine:2-oxoglutarate aminotransferase, EC 2.6.1.42
   alpha-Ketoglutarate, 2-Oxoglutarate + L-Valine + 0.0846861 prot_G00700 → Glutamate + 3-Methyl-2-oxobutanoate  (chloroplast)
   Genes: ATSus_1_3G45640
   Rhea 24813, 24814; KEGG R01214; MetaNetX MNXR96230

14. L-Isoleucine:2-oxoglutarate aminotransferase (reversible), EC 2.6.1.42
   Glutamate + (S)-3-Methyl-2-oxopentanoic acid + 0.0598643 prot_G00700 → alpha-Ketoglutarate, 2-Oxoglutarate + H+, proton + L-Isoleucine  (chloroplast)
   Genes: ATSus_1_3G45640
   Rhea 24801, 24802; KEGG R02199; MetaNetX MNXR198610

15. 2-Isopropylmalate hydro-lyase, EC 4.2.1.33
   2 H+, proton + alpha-Isopropylmalate + 7.76034e-05 prot_G00449 + 0.000159793 prot_G01199 → H2O, water + 2-Isopropylmaleate  (chloroplast)
   Genes: ATSus_1_2G42050 and ATSus_1_4G20400
   Rhea 16293, 16294; KEGG R03968; MetaNetX MNXR195472

16. acetyl-CoA:3-methyl-2-oxobutanoate C-acetyltransferase (thioester-hydrolysing, carboxymethyl-forming);, EC 2.3.3.13
   H2O, water + [FA0705] CoA 2:0 [Acetyl coenzyme A] + 3-Methyl-2-oxobutanoate + 0.0353574 prot_G00275 → H+, proton + alpha-Isopropylmalate + CoA  (chloroplast)
   Genes: ATSus_1_1G27200
   Rhea 21524, 21525; KEGG R01213; MetaNetX MNXR188277

17. 3-Isopropylmalate hydro-lyase, EC 4.2.1.33
   2 H+, proton + (2R,3S)-3-Isopropylmalate + 7.76034e-05 prot_G00449 + 0.000159793 prot_G01199 → H2O, water + 2-Isopropylmaleate  (chloroplast)
   Genes: ATSus_1_2G42050 and ATSus_1_4G20400
   Rhea 10676, 10677; KEGG R04001; MetaNetX MNXR195474

18. acetyl-CoA:3-methyl-2-oxobutanoate C-acetyltransferase (thioester-hydrolysing, carboxymethyl-forming);, EC 2.3.3.13
   H2O, water + [FA0705] CoA 2:0 [Acetyl coenzyme A] + 3-Methyl-2-oxobutanoate + 0.034979 prot_G00283 → H+, proton + alpha-Isopropylmalate + CoA  (chloroplast)
   Genes: ATSus_1_1G65910
   Rhea 21524, 21525; KEGG R01213; MetaNetX MNXR188277

19. (2R,3S)-3-isopropylmalate:NAD+ oxidoreductase, EC 1.1.1.85
   H+, proton + (2R,3S)-3-Isopropylmalate + NAD+ + 1.10638 prot_G00188 → NADH + (2S)-2-Isopropyl-3-oxosuccinate  (chloroplast)
   Genes: ATSus_1_1G72240
   Rhea 10892, 10893; KEGG R04426; MetaNetX MNXR100878

20. 2-Oxo-4-methyl-3-carboxypentanoate decarboxylation, EC 1.1.1.85
   (2S)-2-Isopropyl-3-oxosuccinate + 1.10638 prot_G00188 → H+, proton + 4-Methyl-2-oxopentanoate + CO2, carbon dioxide  (chloroplast)
   Genes: ATSus_1_1G72240
   Rhea 25078, 25079; KEGG R01652; MetaNetX MNXR102180

21. (R)-2,3-Dihydroxy-3-methylbutanoate:NADP+ oxidoreductase (isomerizing) (reversible), EC 1.1.1.86
   NADPH + H+, proton + 3-Hydroxy-3-methyl-2-oxobutanoic acid + 3.27932 prot_G00928 → NADP+ + (R)-2,3-dihydroxy-3-methylbutanoate  (chloroplast)
   Genes: ATSus_1_3G54120
   Rhea 31139, 31140; KEGG R04440; MetaNetX MNXR100904

22. (R)-2,3-Dihydroxy-3-methylbutanoate:NADP+ oxidoreductase (isomerizing), EC 1.1.1.86
   NADP+ + (R)-2,3-dihydroxy-3-methylbutanoate + 3.27932 prot_G00928 → NADPH + H+, proton + 3-Hydroxy-3-methyl-2-oxobutanoic acid  (chloroplast)
   Genes: ATSus_1_3G54120
   Rhea 31139, 31140; KEGG R04440; MetaNetX MNXR100904

23. (R)-2,3-Dihydroxy-3-methylpentanoate:NADP+ oxidoreductase (isomerizing) (reversible), EC 1.1.1.86
   NADPH + H+, proton + (R)-3-Hydroxy-3-methyl-2-oxopentanoate + 3.27932 prot_G00928 → NADP+ + (R)-2,3-Dihydroxy-3-methylpentanoate  (chloroplast)
   Genes: ATSus_1_3G54120
   KEGG R05068; MetaNetX MNXR188296

24. (R)-2,3-Dihydroxy-3-methylpentanoate:NADP+ oxidoreductase (isomerizing), EC 1.1.1.86
   NADP+ + (R)-2,3-Dihydroxy-3-methylpentanoate + 3.27932 prot_G00928 → NADPH + H+, proton + (R)-3-Hydroxy-3-methyl-2-oxopentanoate  (chloroplast)
   Genes: ATSus_1_3G54120
   KEGG R05068; MetaNetX MNXR188296

25. rxn05109, EC 2.3.3.21
   H2O, water + Pyruvate + [FA0705] CoA 2:0 [Acetyl coenzyme A] + H+, proton + 0.447505 prot_standard → (R)-2-Methylmalate + CoA  (chloroplast)
   Rhea 19045, 19046; KEGG R07399; MetaNetX MNXR149906
   Note: Evidence and GPR from Uniprot or BRENDA

26. (R)-2-methylmalate hydro-lyase (2-methylmaleate-forming), EC 4.2.1.35
   (R)-2-Methylmalate + 0.447505 prot_standard → H2O, water + 2-Methylmaleate  (chloroplast)
   Rhea 22332, 22333; KEGG R03896; MetaNetX MNXR148444
   Note: Evidence and GPR from Uniprot or BRENDA

27. acetyl-CoA:3-methyl-2-oxobutanoate C-acetyltransferase (thioester-hydrolysing, carboxymethyl-forming);, EC 2.3.3.13
   H2O, water + [FA0705] CoA 2:0 [Acetyl coenzyme A] + 3-Methyl-2-oxobutanoate + 0.0283556 prot_G01358 → H+, proton + alpha-Isopropylmalate + CoA  (chloroplast)
   Genes: ATSus_1_5G29740
   Rhea 21524, 21525; KEGG R01213; MetaNetX MNXR188277

28. pyruvate:2-oxobutanoate acetaldehydetransferase (decarboxylating), EC 2.2.1.6
   Pyruvate + 2 H+, proton + 2-Oxobutanoate + 1.04377 prot_G00871 → (S)-2-Aceto-2-hydroxybutanoate + CO2, carbon dioxide  (chloroplast)
   Genes: ATSus_1_3G44540
   Rhea 27654, 27655; KEGG R08648; MetaNetX MNXR151587

29. (S)-2-Aceto-2-hydroxybutanoate:NADP+ oxidoreductase (isomerizing), EC 1.1.1.86
   (S)-2-Aceto-2-hydroxybutanoate + 3.27932 prot_G00928 → (R)-3-Hydroxy-3-methyl-2-oxopentanoate  (chloroplast)
   Genes: ATSus_1_3G54120
   Rhea 25404, 25405; KEGG R05069; MetaNetX MNXR191966

30. (S)-2-Aceto-2-hydroxybutanoate:NADP+ oxidoreductase (isomerizing) (reversible), EC 1.1.1.86
   (R)-3-Hydroxy-3-methyl-2-oxopentanoate + 3.27932 prot_G00928 → (S)-2-Aceto-2-hydroxybutanoate  (chloroplast)
   Genes: ATSus_1_3G54120
   Rhea 25404, 25405; KEGG R05069; MetaNetX MNXR191966

31. acetyl-CoA:3-methyl-2-oxobutanoate C-acetyltransferase (thioester-hydrolysing, carboxymethyl-forming);, EC 2.3.3.13
   H2O, water + [FA0705] CoA 2:0 [Acetyl coenzyme A] + 3-Methyl-2-oxobutanoate + 0.0283167 prot_G01219 → H+, proton + alpha-Isopropylmalate + CoA  (chloroplast)
   Genes: ATSus_1_5G29750
   Rhea 21524, 21525; KEGG R01213; MetaNetX MNXR188277

32. 2-methylmaleate hydratase;, EC 4.2.1.35
   H2O, water + 2-Methylmaleate + 0.447505 prot_standard → D-erythro-3-Methylmalate  (chloroplast)
   Rhea 42424, 42425; KEGG R03898; MetaNetX MNXR153206
   Note: Evidence and GPR from Uniprot or BRENDA

33. 2-Isopropylmalate hydro-lyase (reversible), EC 4.2.1.33
   H2O, water + 2-Isopropylmaleate + 7.76034e-05 prot_G00449 + 0.000159793 prot_G01199 → 2 H+, proton + alpha-Isopropylmalate  (chloroplast)
   Genes: ATSus_1_2G42050 and ATSus_1_4G20400
   Rhea 16293, 16294; KEGG R03968; MetaNetX MNXR195472

34. 3-Isopropylmalate hydro-lyase (reversible), EC 4.2.1.33
   H2O, water + 2-Isopropylmaleate + 7.76034e-05 prot_G00449 + 0.000159793 prot_G01199 → 2 H+, proton + (2R,3S)-3-Isopropylmalate  (chloroplast)
   Genes: ATSus_1_2G42050 and ATSus_1_4G20400
   Rhea 10676, 10677; KEGG R04001; MetaNetX MNXR195474

35. (R)-2,3-Dihydroxy-3-methylbutanoate hydro-lyase (reversible), EC 4.2.1.9
   H2O, water + 3-Methyl-2-oxobutanoate + 0.599089 prot_G00668 → (R)-2,3-dihydroxy-3-methylbutanoate  (chloroplast)
   Genes: ATSus_1_3G33130
   Rhea 20936, 20937; KEGG R04441; MetaNetX MNXR97358

36. (R)-2,3-Dihydroxy-3-methylbutanoate hydro-lyase, EC 4.2.1.9
   (R)-2,3-dihydroxy-3-methylbutanoate + 0.599089 prot_G00668 → H2O, water + 3-Methyl-2-oxobutanoate  (chloroplast)
   Genes: ATSus_1_3G33130
   Rhea 20936, 20937; KEGG R04441; MetaNetX MNXR97358

37. (R)-2,3-Dihydroxy-3-methylpentanoate hydro-lyase, EC 4.2.1.9
   (R)-2,3-Dihydroxy-3-methylpentanoate + 0.599089 prot_G00668 → H2O, water + (S)-3-Methyl-2-oxopentanoic acid  (chloroplast)
   Genes: ATSus_1_3G33130
   Rhea 27694, 27695; KEGG R05070; MetaNetX MNXR198617

Genes: ATSus_1_3G44540, At1g31180, At1g80560, At5g14200, ATSus_1_3G18910, ATSus_1_3G45640, ATSus_1_1G27200, ATSus_1_1G65910, ATSus_1_5G29740, ATSus_1_5G29750, ATSus_1_1G72240, ATSus_1_2G42050, ATSus_1_4G20400, ATSus_1_3G54120, ATSus_1_3G33130